Complex Alcohol Metabolism in Saccharomyces cerevisiae S288C
Subsystem of cerevisiaeMod1aAccoa (notblank/Sacaromises-B-and-C), a genome-scale metabolic model of Saccharomyces cerevisiae S288C. It holds 26 reactions and 18 genes.
The model file names no subsystems; reactions are grouped by the subsystem or pathway that their identifiers have in BiGG, VMH, KEGG or MetaCyc, so a group may be only a fragment of its pathway.

1. 3 Isopropylmalate 3 methyltransferase (3IPM3MT)
   3-Carboxy-2-hydroxy-4-methylpentanoate + S-Adenosyl-L-methionine → 3 isopropylmalate methyl ester + S-Adenosyl-L-homocysteine  (cytosol)
   Genes: TMT1

2. 3 Methyl 2 oxobutanoate decarboxylase (3MOBDC), EC 4.1.1.72
   3-Methyl-2-oxobutanoate + H+ → 2 methylpropanal + CO2  (cytosol)
   Genes: PDC5 or PDC1 or (PDC6 and PDC6)

3. Aldehyde dehydrogenase  isobutyl alcohol  NAD (ALCD23xi), EC 1.1.1.1
   2 methylpropanal + H+ + NADH → Isobutyl alcohol + NAD+  (cytosol)
   Genes: ADH4 or ADH5 or SFA1 or ADH1 or ADH2

4. Alcohol Acetyltransferase  isobutyl alcohol (OHACT4)
   Acetyl-CoA + Isobutyl alcohol → CoA + Isobutyl acetate  (cytosol)
   Genes: ATF1 or ATF2

5. Isobutyl acetate hydrolyzing esterase (ACHLE2), EC 3.1
   H2O + Isobutyl acetate → Acetate + H+ + Isobutyl alcohol  (cytosol)
   Genes: IAH1

6. Aldehyde dehydrogenase  isobutyl alcohol  NADP (ALCD23yi), EC 1.1.1, 1.1.1.1, 1.1.1.21
   2 methylpropanal + H+ + NADPH → Isobutyl alcohol + NADP+  (cytosol)
   Genes: CSG2 or ADH6

7. 3 Methyl 2 oxopentanoate decarboxylase (3MOPDC), EC 4.1.1.72
   (S)-3-Methyl-2-oxopentanoate + H+ → 2 methylbutyraldehyde + CO2  (cytosol)
   Genes: PDC1 or THI3 or PDC5 or PDC6 or ARO10

8. Aldehyde dehydrogenase  2 methylbutanol  NAD (ALCD22xi), EC 1.1.1.1, 1.1.1.2
   2 methylbutyraldehyde + H+ + NADH → 2 methyl 1 butanol + NAD+  (cytosol)
   Genes: ADH5 or ADH2 or SFA1 or ADH4 or ADH1

9. Alcohol Acetyltransferase  2 methylbutanol (OHACT3)
   2 methyl 1 butanol + Acetyl-CoA → 2 methylbutyl acetate + CoA  (cytosol)
   Genes: ATF1 or ATF2

10. Aldehyde dehydrogenase  2 methylbutanol  NADP (ALCD22yi), EC 1.1.1.2, 1.1.1.21
   2 methylbutyraldehyde + H+ + NADPH → 2 methyl 1 butanol + NADP+  (cytosol)
   Genes: YPR1 or ADH6 or CSG2

11. 4 Methyl 2 oxopentanoate decarboxylase (4MOPDC), EC 4.1.1.1
   4-Methyl-2-oxopentanoate + H+ → 3 Methylbutanal + CO2  (cytosol)
   Genes: THI3 or ARO10

12. Aldehyde dehydrogenase  isoamyl alcohol  NAD (ALCD24xi), EC 1.1.1.1, 1.1.1.265
   3 Methylbutanal + H+ + NADH → Isoamyl alcohol + NAD+  (cytosol)
   Genes: SFA1 or ADH4 or ADH2 or ADH1 or ADH5

13. Alcohol Acetyltransferase  isoamyl alcohol (OHACT2), EC 2.3.1.84
   Acetyl-CoA + Isoamyl alcohol → CoA + Isoamyl acetate  (cytosol)
   Genes: ATF1 or ATF2

14. Isoamyl acetate hydrolyzing esterase (ACHLE1), EC 3.1
   H2O + Isoamyl acetate → Acetate + H+ + Isoamyl alcohol  (cytosol)
   Genes: IAH1

15. Aldehyde dehydrogenase  isoamyl alcohol  NADP (ALCD24yi), EC 1.1.1.265
   3 Methylbutanal + H+ + NADPH → Isoamyl alcohol + NADP+  (cytosol)
   Genes: ADH6 or CSG2

16. Aldehyde dehydrogenase  2 methylbutanol  NAD   mitochondrial (ALCD22xim), EC 1.1.1.1, 1.1.1.2
   2 methylbutyraldehyde + H+ + NADH → 2 methyl 1 butanol + NAD+  (mitochondria)
   Genes: ADH3

17. Aldehyde dehydrogenase  isobutyl alcohol  NAD   mitochondrial (ALCD23xim), EC 1.1.1.1
   2 methylpropanal + H+ + NADH → Isobutyl alcohol + NAD+  (mitochondria)
   Genes: ADH3

18. Aldehyde dehydrogenase  isoamyl alcohol  NAD   mitochondrial (ALCD24xim), EC 1.1.1.1, 1.1.1.265
   3 Methylbutanal + H+ + NADH → Isoamyl alcohol + NAD+  (mitochondria)
   Genes: ADH3

19. Aldehyde dehydrogenase  2 phenylethanol  NAD (ALCD25xi), EC 1.1.1.1, 1.1.1.90
   H+ + NADH + Phenylacetaldehyde → 2 phenylethanol + NAD+  (cytosol)
   Genes: ADH4 or ADH2 or SFA1 or ADH1 or ADH5

20. Alcohol Acetyltransferase  Phenylethanol alcohol (OHACT5), EC 2.3.1.224
   2 phenylethanol + Acetyl-CoA → CoA + Phenethyl acetate  (cytosol)
   Genes: ATF1 or ATF2

21. Aldehyde dehydrogenase  2 phenylethanol  NAD   mitochondrial (ALCD25xim), EC 1.1.1.1, 1.1.1.90
   H+ + NADH + Phenylacetaldehyde → 2 phenylethanol + NAD+  (mitochondria)
   Genes: ADH3

22. Aldehyde dehydrogenase  2 phenylethanol  NADP (ALCD25yi), EC 1.1.1, 1.1.1.21
   H+ + NADPH + Phenylacetaldehyde → 2 phenylethanol + NADP+  (cytosol)
   Genes: ADH6 or CSG2

23. Aldehyde dehydrogenase  tryptophol  NAD (ALCD26xi), EC 1.1.1.190
   H+ + Indole 3 acetaldehyde + NADH → Indole 3 ethanol + NAD+  (cytosol)
   Genes: ADH4 or SFA1 or ADH2 or ADH5 or ADH1

24. Aldehyde dehydrogenase  tryptophol  NAD   mitochondrial (ALCD26xim), EC 1.1.1.190
   H+ + Indole 3 acetaldehyde + NADH → Indole 3 ethanol + NAD+  (mitochondria)
   Genes: ADH3

25. Ethyl acetate hydrolyzing esterase (ACHLE3)
   Acetic ester + H2O → Acetate + Ethanol + H+  (cytosol)
   Genes: IAH1

26. Alcohol Acetyltransferase  ethanol (OHACT1)
   Acetyl-CoA + Ethanol → Acetic ester + CoA  (cytosol)
   Genes: ATF1 or ATF2